Novobiocin biosynthesis in Pleurocapsa sp. PCC 7327
Subsystem of Path2Models BMID000000142719, a genome-scale metabolic model of Pleurocapsa sp. PCC 7327. It holds 1 reaction and 2 genes.
The model assigns no subsystems; reactions are grouped by the KEGG pathway of their KEGG reaction, so a group may be only a fragment of its pathway. Arrows are two-way because the pipeline did not curate directions.

1. L-tyrosine:2-oxoglutarate aminotransferase (MNXR32524_i), EC 2.6.1.1, 2.6.1.5, 2.6.1.57, 2.6.1.9
   2-oxoglutarate + L-tyrosine zwitterion <=> 3-(4-hydroxyphenyl)pyruvate + L-glutamate  (intracellular)
   Genes: Ple7327_3844 or Ple7327_4575
   KEGG R00734

Genes: Ple7327_3844, Ple7327_4575